Transport of unknown mechanism in an organism or community that the file does not name
Subsystem of SRR9222409.asm1 (Gibbons-Lab/2021_microbiome_course_data), a genome-scale metabolic model of an organism or community that the file does not name. It holds 5 reactions.
The model file names no subsystems; reactions are grouped by the subsystem or pathway that their identifiers have in BiGG, VMH, KEGG or MetaCyc, so a group may be only a fragment of its pathway.

1. Acetamide transport, extracellular (ADtr)
   Acetamide [extracellular space] -> Acetamide [cytosol]

2. Release of biotin across the basolatral membrane (BTNTe)
   Biotin [cytosol] <-> Biotin [extracellular space]

3. DH23t
   2,3-Dihydroxybenzoate [cytosol] + H+ [cytosol] -> 2,3-dihydroxybenzoate [extracellular space]

4. HAMt
   Hydroxylamine [extracellular space] -> Hydroxylamine [cytosol]

5. Thiamine transprot (passive - red blood cell) (THMtrbc)
   Thiamin [extracellular space] <-> Thiamin [cytosol]